One subsystem of Gut microbiome atlas model msp_0256, a genome-scale metabolic model of Bacteroides sp. CAG:462 & sp. Marseille-P3684 (metagenomic species pangenome msp_0256): 50 reactions.
The model file names no subsystems; reactions are grouped by the subsystem or pathway that their identifiers have in BiGG, VMH, KEGG or MetaCyc, so a group may be only a fragment of its pathway.

1. rxn00107, EC 2.7.4.6
   ATP + 2'-Deoxy-5-hydroxymethylcytidine-5'-diphosphate <-> ADP + 2'-Deoxy-5-hydroxymethylcytidine-5'-triphosphate  (cytosol)

2. ATP:nucleoside-diphosphate phosphatransferase, EC 2.7.4.6
   ATP + UDP <-> ADP + UTP  (cytosol)

3. UTP:cytidine 5'-phosphotransferase, EC 2.7.1.48
   UTP + Cytidine -> UDP + CMP  (cytosol)

4. UTP:ammonia ligase(ADP-forming), EC 6.3.4.2
   ATP + NH3 + UTP <-> ADP + Phosphate + CTP + 2 H+  (cytosol)

5. ATP:nucleoside-diphosphate phosphatransferase, EC 2.7.4.6
   ATP + CDP <-> ADP + CTP  (cytosol)

6. UTP:ammonia ligase(ADP-forming), EC 6.3.4.2
   H2O + ATP + L-Glutamine + UTP -> ADP + Phosphate + L-Glutamate + CTP + 2 H+  (cytosol)

7. UTP:uridine 5'-phosphotransferase, EC 2.7.1.48
   UTP + Uridine -> UDP + UMP  (cytosol)

8. ATP:nucleoside-phosphate phosphotransferase, EC 2.7.4.4, 2.7.4.14, 2.7.4.22, 2.7.4.-
   ATP + UMP <-> ADP + UDP  (cytosol)

9. Uridine 5'-monophosphate phosphohydrolase, EC 3.1.3.5, 3.1.3.5
   H2O + UMP -> Phosphate + H+ + Uridine  (cytosol)

10. ATP:uridine 5'-phosphotransferase, EC 2.7.1.48
   ATP + Uridine -> ADP + UMP  (cytosol)

11. Orotidine-5'-phosphate carboxy-lyase, EC 4.1.1.23
   H+ + Orotidylic acid <-> CO2 + UMP  (cytosol)

12. GTP:uridine 5'-phosphotransferase, EC 2.7.1.48
   GTP + Uridine -> GDP + UMP  (cytosol)

13. ITP:uridine 5'-phosphotransferase, EC 2.7.1.48
   ITP + Uridine -> IDP + UMP  (cytosol)

14. Uridine:orthophosphate ribosyltransferase, EC 2.4.2.2, 2.4.2.3
   Phosphate + H+ + Uridine <-> Uracil + Ribose 1-phosphate  (cytosol)

15. UMP:pyrophosphate phosphoribosyltransferase, EC 2.4.2.9
   Uracil + PRPP -> PPi + UMP  (cytosol)

16. deoxyuridine:orthophosphate 2-deoxy-D-ribosyltransferase, EC 2.4.2.1, 2.4.2.4, 2.4.2.23, 2.4.2.2
   Phosphate + H+ + Deoxyuridine <-> Uracil + deoxyribose-1-phosphate  (cytosol)

17. Thymidine:orthophosphate deoxyribosyltransferase, EC 2.4.2.4
   Phosphate + H+ + Thymidine <-> Thymine + deoxyribose-1-phosphate  (cytosol)

18. Cytidine:orthophosphate alpha-D-ribosyltransferase, EC 2.4.2.2
   Phosphate + H+ + Cytidine <-> Cytosine + Ribose 1-phosphate  (cytosol)

19. Cytidine-5'-monophosphate phosphoribo(deoxyribo)hydrolase, EC 3.2.2.10
   H2O + CMP <-> ribose-5-phosphate + Cytosine  (cytosol)

20. dGTP:uridine 5'-phosphotransferase, EC 2.7.1.48
   dGTP + Uridine -> UMP + dGDP  (cytosol)

21. dUTP:uridine 5'-phosphotransferase, EC 2.7.1.48
   Uridine + dUTP -> UMP + dUDP  (cytosol)

22. ATP:dTMP phosphotransferase, EC 2.7.4.4, 2.7.4.9
   ATP + dUMP <-> ADP + dUDP  (cytosol)

23. ATP:nucleoside-diphosphate phosphatransferase, EC 2.7.4.6
   ATP + dUDP <-> ADP + dUTP  (cytosol)

24. dUTP nucleotidohydrolase, EC 3.6.1.19, 3.6.1.23
   H2O + dUTP -> PPi + dUMP  (cytosol)

25. 5'-nucleotidase (dUMP), EC 3.1.3.5, 3.1.3.5
   H2O + dUMP -> Phosphate + H+ + Deoxyuridine  (cytosol)

26. ATP:deoxyuridine 5'-phosphotransferase, EC 2.7.1.21
   ATP + Deoxyuridine -> ADP + dUMP  (cytosol)

27. dUTP:cytidine 5'-phosphotransferase, EC 2.7.1.48
   dUTP + Cytidine -> CMP + dUDP  (cytosol)

28. Ribonucleotide reductase: UTP, EC 1.17.4.2
   UTP + trdrd -> H2O + dUTP + trdox  (cytosol)

29. Cytidine-5'-monophosphate phosphohydrolase, EC 3.1.3.5, 3.1.3.5
   H2O + CMP -> Phosphate + H+ + Cytidine  (cytosol)

30. ATP:cytidine 5'-phosphotransferase, EC 2.7.1.48
   ATP + Cytidine -> ADP + CMP  (cytosol)

31. GTP:cytidine 5'-phosphotransferase, EC 2.7.1.48
   GTP + Cytidine -> GDP + CMP  (cytosol)

32. ITP:cytidine 5'-phosphotransferase, EC 2.7.1.48
   ITP + Cytidine -> CMP + IDP  (cytosol)

33. Cytidine aminohydrolase, EC 3.5.4.5
   H2O + H+ + Cytidine -> NH3 + Uridine  (cytosol)

34. dGTP:cytidine 5'-phosphotransferase, EC 2.7.1.48
   dGTP + Cytidine -> CMP + dGDP  (cytosol)

35. ATP:CMP phosphotransferase, EC 2.7.4.14
   ATP + CMP <-> ADP + CDP  (cytosol)

36. Carbon-dioxide:L-glutamine amido-ligase (ADP-forming,, EC 6.3.5.5
   H2O + 2 ATP + L-Glutamine + H2CO3 -> 2 ADP + Phosphate + L-Glutamate + H+ + Carbamoylphosphate  (cytosol)

37. Carbamoyl-phosphate:L-aspartate carbamoyltransferase, EC 2.1.3.2
   L-Aspartate + Carbamoylphosphate -> Phosphate + 2 H+ + N-Carbamoyl-L-aspartate  (cytosol)

38. (S)-Dihydroorotate amidohydrolase, EC 3.5.2.3
   H2O + S-Dihydroorotate <-> H+ + N-Carbamoyl-L-aspartate  (cytosol)

39. ATP:dTMP phosphotransferase, EC 2.7.4.12, 2.7.4.9
   ATP + dTMP <-> ADP + dTDP  (cytosol)

40. Deoxycytidine aminohydrolase, EC 3.5.4.14, 3.5.4.5
   H2O + H+ + Deoxycytidine -> NH3 + Deoxyuridine  (cytosol)

41. 2',3'-Cyclic UMP 3'-nucleotidohydrolase, EC 3.1.4.16
   H2O + 2',3'-Cyclic UMP -> 3'-UMP  (cytosol)

42. Uridine 3'-monophosphate phosphohydrolase, EC 3.1.3.6
   H2O + 3'-UMP -> Phosphate + H+ + Uridine  (cytosol)

43. 2',3'-Cyclic CMP 3'-nucleotidohydrolase, EC 3.1.4.16
   H2O + 2',3'-Cyclic CMP -> 3'-CMP  (cytosol)

44. Cytidine 3'-phosphate phosphohydrolase, EC 3.1.3.6
   H2O + 3'-CMP -> Phosphate + H+ + Cytidine  (cytosol)

45. TRDR, EC 1.6.4.5, 1.8.1.9
   NADP + trdrd -> NADPH + H+ + trdox  (cytosol)

46. 2'-Deoxyuridine 5'-diphosphate:oxidized-thioredoxin, EC 1.17.4.1
   UDP + trdrd -> H2O + dUDP + trdox  (cytosol)

47. (S)-Dihydroorotate:oxygen oxidoreductase, EC 1.3.3.1, 1.3.99.11
   O2 + S-Dihydroorotate -> H2O2 + Orotate  (cytosol)

48. (S)-Dihydroorotate:(acceptor) oxidoreductase, EC 1.3.1.14, 1.3.99.11, 1.3.3.2
   NADH + H+ + Orotate -> NAD + S-Dihydroorotate  (cytosol)

49. (S)-dihydroorotate:quinone oxidoreductase, EC 1.3.5.2
   S-Dihydroorotate + Chinone -> Orotate + Quinol  (cytosol)

50. Orotidine-5'-phosphate:pyrophosphate phosphoribosyltransferase, EC 2.4.2.10
   PRPP + Orotate -> PPi + Orotidylic acid  (cytosol)

Subsystem: Pyrimidine metabolism